D-Amino acid metabolism - Wolbachia endosymbiont of Drosophila pseudotakahashii
KEGG pathway wev00470
Organism: Wolbachia endosymbiont of Drosophila pseudotakahashii (Prokaryotes > Bacteria > Alphaproteobacteria > Wolbachia)
Derived from the reference map by orthology, which does not show that the pathway is active here.
Class: Metabolism > Metabolism of other amino acids

## Reactions
D-Alanine => D-Alanyl-D-alanine. ATP + 2 D-Alanine <=> ADP + Orthophosphate + D-Alanyl-D-alanine (R01150, EC 6.3.2.4). Catalysed by D-alanine-D-alanine ligase: ONI09_05665.
D-Glutamine => D-Glutamate. D-Glutamine + H2O <=> D-Glutamate + Ammonia (R01579, EC 3.5.1.2). Catalysed by phosphoribosylformylglycinamidine synthase subunit PurQ / glutaminase: ONI09_01080.
D-Glutamate => UDP-N-acetylmuramoyl-L-alanyl-D-glutamate. ATP + UDP-N-acetylmuramoyl-L-alanine + D-Glutamate <=> ADP + Orthophosphate + UDP-N-acetylmuramoyl-L-alanyl-D-glutamate (R02783, EC 6.3.2.9). Catalysed by UDP-N-acetylmuramoylalanine--D-glutamate ligase: ONI09_01550.
LL-2,6-Diaminoheptanedioate <=> meso-2,6-Diaminoheptanedioate (R02735, EC 5.1.1.7). Catalysed by diaminopimelate epimerase: dapF (ONI09_06230).
